A KEGG organism pathway
Organism: Campylobacter coli CVM N29710 (Prokaryotes > Bacteria > Campylobacterota > Campylobacter)
Projected from a reference pathway through KEGG orthologs, so not all of it need apply to this organism.

[Genes]
  G157_00135: single-stranded-DNA-specific exonuclease RecJ [K07462; EC 3.1.-.-]
  G157_03580: single-stranded DNA-binding protein [K03111]
  G157_08785: hypothetical protein [K03111]
  recR (G157_05780): recombination protein RecR [K06187]
  recA (G157_08240): recombinase [K03553]
  ruvA (G157_04905): Holliday junction DNA helicase RuvA [K03550]
  ruvB (G157_02015): Holliday junction DNA helicase RuvB [K03551; EC 5.6.2.4]
  ruvC (G157_08505): Holliday junction resolvase [K01159; EC 3.1.21.10]
  G157_06320: ATP-dependent DNA helicase RecG [K03655; EC 5.6.2.4]
  dnaE (G157_05250): DNA polymerase III subunit alpha [K02337; EC 2.7.7.7]
  G157_00010: DNA polymerase III subunit beta [K02338; EC 2.7.7.7]
  G157_03130: DNA polymerase III subunits gamma and tau [K02343; EC 2.7.7.7]
  G157_05615: DNA polymerase III subunit delta [K02340; EC 2.7.7.7]
  G157_02470: DNA polymerase III subunit delta' [K02341; EC 2.7.7.7]
  G157_06385: DNA polymerase III subunit epsilon [K02342; EC 2.7.7.7]
  G157_05410: primosome assembly protein PriA [K04066; EC 5.6.2.4]

The pathway described above: Homologous recombination - Campylobacter coli CVM N29710
KEGG pathway ccc03440
Class: Genetic Information Processing > Replication and repair

Homologous recombination (HR) is essential for the accurate repair of DNA double-strand breaks (DSBs), potentially lethal lesions. HR takes place in the late S-G2 phase of the cell cycle and involves the generation of a single-stranded region of DNA, followed by strand invasion, formation of a Holliday junction, DNA synthesis using the intact strand as a template, branch migration and resolution. It is investigated that RecA/Rad51 family proteins play a central role. The breast cancer susceptibility protein Brca2 and the RecQ helicase BLM (Bloom syndrome mutated) are tumor suppressors that maintain genome integrity, at least in part, through HR.
